Path2Models BMID000000141990: Reactions with no subsystem (part 6 of 8)
Organism: Rhodococcus erythropolis (strain PR4 / NBRC 100887)
945 reactions and 960 genes.

- phytenate: C20H37O2 + ATP + CoA ⇌ phytenoyl-CoA: C41H68N7O17P3S + AMP + diphosphate(3-) in the intracellular. RXN66-480, encoded by MetaCyc_GHDE_6466_MONOMER or MetaCyc_GHDE_6473_MONOMER or MetaCyc_GHDE_6389_MONOMER or MetaCyc_GHDE_6390_MONOMER or MetaCyc_GHDE_88_MONOMER or MetaCyc_GHDE_126_MONOMER or MetaCyc_GHDE_223_MONOMER or MetaCyc_GHDE_246_MONOMER or MetaCyc_GHDE_382_MONOMER or MetaCyc_GHDE_452_MONOMER or MetaCyc_GHDE_467_MONOMER or MetaCyc_GHDE_665_MONOMER or MetaCyc_GHDE_790_MONOMER or MetaCyc_GHDE_791_MONOMER or MetaCyc_GHDE_825_MONOMER or MetaCyc_GHDE_860_MONOMER or MetaCyc_GHDE_907_MONOMER or MetaCyc_GHDE_1401_MONOMER or MetaCyc_GHDE_1586_MONOMER or MetaCyc_GHDE_2263_MONOMER or MetaCyc_GHDE_2585_MONOMER or MetaCyc_GHDE_3316_MONOMER or MetaCyc_GHDE_4059_MONOMER or MetaCyc_GHDE_4151_MONOMER or MetaCyc_GHDE_4171_MONOMER or MetaCyc_GHDE_4229_MONOMER or MetaCyc_GHDE_4239_MONOMER or MetaCyc_GHDE_4391_MONOMER or MetaCyc_GHDE_4547_MONOMER or MetaCyc_GHDE_4556_MONOMER or MetaCyc_GHDE_4735_MONOMER or MetaCyc_GHDE_4754_MONOMER or MetaCyc_GHDE_4964_MONOMER or MetaCyc_GHDE_4972_MONOMER or MetaCyc_GHDE_4981_MONOMER or MetaCyc_GHDE_4985_MONOMER or MetaCyc_GHDE_4994_MONOMER or MetaCyc_GHDE_5073_MONOMER or MetaCyc_GHDE_5160_MONOMER or MetaCyc_GHDE_5161_MONOMER or MetaCyc_GHDE_5229_MONOMER or MetaCyc_GHDE_5244_MONOMER or MetaCyc_GHDE_5267_MONOMER or MetaCyc_GHDE_5274_MONOMER or MetaCyc_GHDE_5283_MONOMER or MetaCyc_GHDE_5409_MONOMER or MetaCyc_GHDE_5566_MONOMER or MetaCyc_GHDE_5571_MONOMER or MetaCyc_GHDE_5652_MONOMER or MetaCyc_GHDE_5671_MONOMER or MetaCyc_GHDE_5693_MONOMER or MetaCyc_GHDE_5755_MONOMER or MetaCyc_GHDE_5814_MONOMER or MetaCyc_GHDE_5988_MONOMER or MetaCyc_GHDE_953_MONOMER or MetaCyc_GHDE_970_MONOMER or MetaCyc_GHDE_3414_MONOMER or MetaCyc_GHDE_3627_MONOMER or MetaCyc_GHDE_4091_MONOMER or MetaCyc_GHDE_4159_MONOMER.
- pristanate + CoA + ATP ⇌ pristanoyl-CoA + diphosphate(3-) + AMP in the intracellular. RXN66-484, encoded by MetaCyc_GHDE_6466_MONOMER or MetaCyc_GHDE_6473_MONOMER or MetaCyc_GHDE_6389_MONOMER or MetaCyc_GHDE_6390_MONOMER or MetaCyc_GHDE_88_MONOMER or MetaCyc_GHDE_126_MONOMER or MetaCyc_GHDE_223_MONOMER or MetaCyc_GHDE_246_MONOMER or MetaCyc_GHDE_382_MONOMER or MetaCyc_GHDE_452_MONOMER or MetaCyc_GHDE_467_MONOMER or MetaCyc_GHDE_665_MONOMER or MetaCyc_GHDE_790_MONOMER or MetaCyc_GHDE_791_MONOMER or MetaCyc_GHDE_825_MONOMER or MetaCyc_GHDE_860_MONOMER or MetaCyc_GHDE_907_MONOMER or MetaCyc_GHDE_1401_MONOMER or MetaCyc_GHDE_1586_MONOMER or MetaCyc_GHDE_2263_MONOMER or MetaCyc_GHDE_2585_MONOMER or MetaCyc_GHDE_3316_MONOMER or MetaCyc_GHDE_4059_MONOMER or MetaCyc_GHDE_4151_MONOMER or MetaCyc_GHDE_4171_MONOMER or MetaCyc_GHDE_4229_MONOMER or MetaCyc_GHDE_4239_MONOMER or MetaCyc_GHDE_4391_MONOMER or MetaCyc_GHDE_4547_MONOMER or MetaCyc_GHDE_4556_MONOMER or MetaCyc_GHDE_4735_MONOMER or MetaCyc_GHDE_4754_MONOMER or MetaCyc_GHDE_4964_MONOMER or MetaCyc_GHDE_4972_MONOMER or MetaCyc_GHDE_4981_MONOMER or MetaCyc_GHDE_4985_MONOMER or MetaCyc_GHDE_4994_MONOMER or MetaCyc_GHDE_5073_MONOMER or MetaCyc_GHDE_5160_MONOMER or MetaCyc_GHDE_5161_MONOMER or MetaCyc_GHDE_5229_MONOMER or MetaCyc_GHDE_5244_MONOMER or MetaCyc_GHDE_5267_MONOMER or MetaCyc_GHDE_5274_MONOMER or MetaCyc_GHDE_5283_MONOMER or MetaCyc_GHDE_5409_MONOMER or MetaCyc_GHDE_5566_MONOMER or MetaCyc_GHDE_5571_MONOMER or MetaCyc_GHDE_5652_MONOMER or MetaCyc_GHDE_5671_MONOMER or MetaCyc_GHDE_5693_MONOMER or MetaCyc_GHDE_5755_MONOMER or MetaCyc_GHDE_5814_MONOMER or MetaCyc_GHDE_5988_MONOMER.
- diphosphate(3-) + AMP + 3-[(3aS,4S,7aS)-7a-methyl-1,5-dioxo-octahydro-1H-inden-4-yl]propanoyl-CoA ⇌ CoA + ATP + 9,17-dioxo-1,2,3,4,10,19-hexanorandrostan-5-oate in the intracellular. MNXR22341_i (EC 6.2.1.3), encoded by MetaCyc_GHDE_6466_MONOMER or MetaCyc_GHDE_6473_MONOMER or MetaCyc_GHDE_6389_MONOMER or MetaCyc_GHDE_6390_MONOMER or MetaCyc_GHDE_88_MONOMER or MetaCyc_GHDE_126_MONOMER or MetaCyc_GHDE_223_MONOMER or MetaCyc_GHDE_246_MONOMER or MetaCyc_GHDE_382_MONOMER or MetaCyc_GHDE_452_MONOMER or MetaCyc_GHDE_467_MONOMER or MetaCyc_GHDE_665_MONOMER or MetaCyc_GHDE_790_MONOMER or MetaCyc_GHDE_791_MONOMER or MetaCyc_GHDE_825_MONOMER or MetaCyc_GHDE_860_MONOMER or MetaCyc_GHDE_907_MONOMER or MetaCyc_GHDE_1401_MONOMER or MetaCyc_GHDE_1586_MONOMER or MetaCyc_GHDE_2263_MONOMER or MetaCyc_GHDE_2585_MONOMER or MetaCyc_GHDE_3316_MONOMER or MetaCyc_GHDE_4059_MONOMER or MetaCyc_GHDE_4151_MONOMER or MetaCyc_GHDE_4171_MONOMER or MetaCyc_GHDE_4229_MONOMER or MetaCyc_GHDE_4239_MONOMER or MetaCyc_GHDE_4391_MONOMER or MetaCyc_GHDE_4547_MONOMER or MetaCyc_GHDE_4556_MONOMER or MetaCyc_GHDE_4735_MONOMER or MetaCyc_GHDE_4754_MONOMER or MetaCyc_GHDE_4964_MONOMER or MetaCyc_GHDE_4972_MONOMER or MetaCyc_GHDE_4981_MONOMER or MetaCyc_GHDE_4985_MONOMER or MetaCyc_GHDE_4994_MONOMER or MetaCyc_GHDE_5073_MONOMER or MetaCyc_GHDE_5160_MONOMER or MetaCyc_GHDE_5161_MONOMER or MetaCyc_GHDE_5229_MONOMER or MetaCyc_GHDE_5244_MONOMER or MetaCyc_GHDE_5267_MONOMER or MetaCyc_GHDE_5274_MONOMER or MetaCyc_GHDE_5283_MONOMER or MetaCyc_GHDE_5409_MONOMER or MetaCyc_GHDE_5566_MONOMER or MetaCyc_GHDE_5571_MONOMER or MetaCyc_GHDE_5652_MONOMER or MetaCyc_GHDE_5671_MONOMER or MetaCyc_GHDE_5693_MONOMER or MetaCyc_GHDE_5755_MONOMER or MetaCyc_GHDE_5814_MONOMER or MetaCyc_GHDE_5988_MONOMER or MetaCyc_GHDE_953_MONOMER or MetaCyc_GHDE_970_MONOMER or MetaCyc_GHDE_3414_MONOMER or MetaCyc_GHDE_3627_MONOMER or MetaCyc_GHDE_4091_MONOMER or MetaCyc_GHDE_4159_MONOMER.
- 2'-deoxyribonucleoside triphosphate + DNA ⇌ diphosphate(3-) + DNA in the intracellular. Deoxynucleoside triphosphate:DNA deoxynucleotidyltransferase (EC 2.7.7.31, 2.7.7.49, 2.7.7.7), encoded by MetaCyc_GHDE_5062_MONOMER or MetaCyc_GHDE_2_MONOMER or MetaCyc_GHDE_385_MONOMER or MetaCyc_GHDE_524_MONOMER or MetaCyc_GHDE_2000_MONOMER or MetaCyc_GHDE_3362_MONOMER or MetaCyc_GHDE_3572_MONOMER or MetaCyc_GHDE_3581_MONOMER or MetaCyc_GHDE_3633_MONOMER or MetaCyc_GHDE_3765_MONOMER or MetaCyc_GHDE_3815_MONOMER or MetaCyc_GHDE_5304_MONOMER or MetaCyc_GHDE_5934_MONOMER. KEGG R00379.
- DNA ⇌ DNA + a nucleoside monophosphate in the intracellular. MNXR36846_i (EC 3.1.11.2), encoded by MetaCyc_GHDE_1509_MONOMER or MetaCyc_GHDE_2028_MONOMER.
- H2O + single-stranded DNA ⇌ a single-stranded oligodeoxyribonucleotide + a nucleoside monophosphate in the intracellular. MNXR61637_i (EC 3.1.11.6), encoded by MetaCyc_GHDE_4298_MONOMER or MetaCyc_GHDE_4299_MONOMER.
- H(+) + a nucleoside monophosphate ⇌ a nucleoside 3',5'-cyclic phosphate + H2O in the intracellular. 3',5'-Cyclic-nucleotide 5'-nucleotidohydrolase (EC 3.1.4.17), encoded by MetaCyc_GHDE_4123_MONOMER. KEGG R03259.
- H2O + a RNA-DNA hybrid ⇌ DNA + a nucleoside monophosphate in the intracellular. MNXR61655_i (EC 3.1.26.4), encoded by MetaCyc_GHDE_2486_MONOMER or MetaCyc_GHDE_3701_MONOMER or MetaCyc_GHDE_5251_MONOMER.
- a tRNA precursor with a 5' extension and a long 3' trailer ⇌ a tRNA precursor with a 5' extension + a nucleoside monophosphate in the intracellular. MNXR37944_i (EC 3.1.13.1), encoded by MetaCyc_GHDE_3696_MONOMER.
- a tRNA precursor with a 5' extension and a short 3' extension ⇌ a tRNA precursor with a 5' extension + a nucleoside monophosphate in the intracellular. MNXR38001_i (EC 3.1.13.5), encoded by MetaCyc_GHDE_2872_MONOMER.
- ribonucleoside diphosphate + a tRNA precursor with a 5' extension ⇌ a tRNA precursor with a 5' extension and a short 3' extension + phosphate in the intracellular. MNXR37999_i (EC 2.7.7.56), encoded by MetaCyc_GHDE_6082_MONOMER or MetaCyc_GHDE_3932_MONOMER.
- a polycistronic tRNA precursor ⇌ a tRNA precursor with a 5' extension and a short 3' extension + a polycistronic tRNA precursor in the intracellular. MNXR24313_i (EC 3.1.26.12), encoded by MetaCyc_GHDE_3696_MONOMER or MetaCyc_GHDE_3841_MONOMER.
- a tRNA precursor with a 5' extension and a long 3' trailer ⇌ a tRNA precursor with a 5' extension and a short 3' extension + a nucleoside monophosphate in the intracellular. MNXR37998_i (EC 3.1.13.1), encoded by MetaCyc_GHDE_3696_MONOMER or MetaCyc_GHDE_3841_MONOMER.
- a tRNA precursor with a 5' extension and a short 3' extension ⇌ a single-stranded RNA + a tRNA precursor with a short 3' extension in the intracellular. MNXR19665_i (EC 3.1.26.5), encoded by MetaCyc_GHDE_3696_MONOMER or MetaCyc_GHDE_3841_MONOMER or MetaCyc_GHDE_6103_MONOMER.
- RNase III mRNA processing substrate ⇌ RNase III processing product mRNA + 2 a single-stranded RNA in the intracellular. MNXR19663_i (EC 3.1.26.3), encoded by MetaCyc_GHDE_3696_MONOMER or MetaCyc_GHDE_3841_MONOMER or MetaCyc_GHDE_2458_MONOMER.
- RNase E mRNA processing substrate ⇌ RNase E processing product mRNA + a single-stranded RNA in the intracellular. MNXR24321_i (EC 3.1.26.12), encoded by MetaCyc_GHDE_3696_MONOMER or MetaCyc_GHDE_3841_MONOMER.
- RNase E degradation substrate mRNA ⇌ a single-stranded RNA in the intracellular. MNXR19661_i (EC 3.1.26.12), encoded by MetaCyc_GHDE_3696_MONOMER or MetaCyc_GHDE_3841_MONOMER.
- 5S rRNA + 2 a single-stranded RNA ⇌ 9S rRNA in the intracellular. MNXR24322_i (EC 3.1.26.12), encoded by MetaCyc_GHDE_3696_MONOMER or MetaCyc_GHDE_3841_MONOMER.
- RNase G degradation substrate mRNA ⇌ 2 a single-stranded RNA in the intracellular. MNXR24323_i (EC 3.1.26.12), encoded by MetaCyc_GHDE_3696_MONOMER or MetaCyc_GHDE_3841_MONOMER.
- a tRNA precursor with a 5' extension ⇌ a single-stranded RNA + an uncharged tRNA in the intracellular. MNXR24308_i (EC 3.1.26.5), encoded by MetaCyc_GHDE_3696_MONOMER or MetaCyc_GHDE_3841_MONOMER or MetaCyc_GHDE_6103_MONOMER.
- a tRNA precursor with a short 3' extension ⇌ an uncharged tRNA + a nucleoside monophosphate in the intracellular. MNXR38002_i (EC 3.1.13.5), encoded by MetaCyc_GHDE_2872_MONOMER.
- ribonucleoside diphosphate + an uncharged tRNA ⇌ a tRNA precursor with a short 3' extension + phosphate in the intracellular. MNXR38000_i (EC 2.7.7.56), encoded by MetaCyc_GHDE_6082_MONOMER or MetaCyc_GHDE_3932_MONOMER.
- H2O + ribonucleoside triphosphate ⇌ H(+) + diphosphate(3-) + a nucleoside monophosphate in the intracellular. MNXR36946_i (EC 3.6.1.19), encoded by MetaCyc_GHDE_2438_MONOMER or MetaCyc_GHDE_4255_MONOMER or MetaCyc_GHDE_4363_MONOMER or MetaCyc_GHDE_6083_MONOMER.
- a nucleoside monophosphate + polynucleotide ⇌ a tRNA precursor in the intracellular. MNXR61640_i (EC 3.1.13.5), encoded by MetaCyc_GHDE_2872_MONOMER.
- H2O + oligonucleotide ⇌ a nucleoside monophosphate in the intracellular. MNXR61639_i (EC 3.1.13.3), encoded by MetaCyc_GHDE_3912_MONOMER.
- a nucleoside monophosphate ⇌ RNase II degradation substrate mRNA in the intracellular. MNXR36848_i (EC 3.1.13.1), encoded by MetaCyc_GHDE_3696_MONOMER or MetaCyc_GHDE_3841_MONOMER.
- diphosphate(3-) + RNA ⇌ RNA + ribonucleoside triphosphate in the intracellular. MNXR14612_i (EC 2.7.7.48, 2.7.7.6), encoded by MetaCyc_GHDE_1756_MONOMER or MetaCyc_GHDE_1757_MONOMER or MetaCyc_GHDE_1904_MONOMER or MetaCyc_GHDE_3043_MONOMER.
- RNA + ribonucleoside diphosphate ⇌ RNA + phosphate in the intracellular. MNXR17217_i (EC 2.7.7.56, 2.7.7.8), encoded by MetaCyc_GHDE_6082_MONOMER or MetaCyc_GHDE_3932_MONOMER or MetaCyc_GHDE_2671_MONOMER.
- RNA + H2O ⇌ a 3' phosphooligonucleotide + nucleoside 3'-phosphate in the intracellular. MNXR61660_i (EC 3.1.27.1, 3.1.27.5), encoded by MetaCyc_GHDE_3696_MONOMER or MetaCyc_GHDE_3841_MONOMER.
- H2O + ribonucleoside triphosphate ⇌ 2 H(+) + ribonucleoside diphosphate + phosphate in the intracellular. NTP phosphohydrolase (EC 3.6.1.15, 3.6.4.13), encoded by MetaCyc_GHDE_3931_MONOMER. KEGG R02319.
- H(+) + ATP + ribonucleoside diphosphate ⇌ ribonucleoside triphosphate + ADP in the intracellular. ATP:nucleoside-diphosphate phosphotransferase (EC 2.7.4.6), encoded by MetaCyc_GHDE_3843_MONOMER. KEGG R00331.
- thioredoxin + ribonucleoside diphosphate ⇌ thioredoxin disulfide + H2O + 2'-deoxyribonucleoside diphosphate in the intracellular. 2'-Deoxyribonucleoside diphosphate:oxidized-thioredoxin 2'-oxidoreductase (EC 1.17.4.1), encoded by MetaCyc_GHDE_1980_MONOMER or MetaCyc_GHDE_2377_MONOMER or MetaCyc_GHDE_2378_MONOMER. KEGG R04294.
- thioredoxin + a protein-L-methionine-(S)-S-oxide ⇌ thioredoxin disulfide + H2O + L-methionine zwitterion in the intracellular. MNXR63596_i (EC 1.8.4.11), encoded by MetaCyc_GHDE_169_MONOMER.
- thioredoxin + a protein-L-methionine-(R)-S-oxide ⇌ thioredoxin disulfide + H2O + L-methionine zwitterion in the intracellular. MNXR61474_i (EC 1.8.4.12), encoded by MetaCyc_GHDE_2882_MONOMER.
- H2O + a protein with N-terminal methionine ⇌ L-methionine zwitterion + a peptide in the intracellular. MNXR61744_i (EC 3.4.11.18), encoded by MetaCyc_GHDE_231_MONOMER or MetaCyc_GHDE_1898_MONOMER or MetaCyc_GHDE_2616_MONOMER.
- H2O + a peptide with a leader sequence ⇌ a leader sequence + a peptide in the intracellular. MNXR61786_i (EC 3.4.21.89), encoded by MetaCyc_GHDE_1467_MONOMER or MetaCyc_GHDE_2485_MONOMER or MetaCyc_GHDE_5010_MONOMER or MetaCyc_GHDE_5607_MONOMER.
- protein polypeptide chain ⇌ a peptide in the intracellular. MNXR61742_i (EC 3.4.11.15, 3.4.11.20, 3.4.11.21, 3.4.11.3, 3.4.11.6, 3.4.18.1, 3.4.21.-, 3.4.21.1, 3.4.21.10, 3.4.21.100, 3.4.21.102, 3.4.21.103, 3.4.21.106, 3.4.21.107, 3.4.21.108, 3.4.21.109, 3.4.21.112, 3.4.21.117, 3.4.21.118, 3.4.21.12, 3.4.21.19, 3.4.21.2, 3.4.21.20, 3.4.21.25, 3.4.21.26, 3.4.21.3, 3.4.21.34, 3.4.21.35, 3.4.21.36, 3.4.21.37, 3.4.21.39, 3.4.21.4, 3.4.21.48, 3.4.21.49, 3.4.21.50, 3.4.21.53, 3.4.21.57, 3.4.21.59, 3.4.21.61, 3.4.21.62, 3.4.21.63, 3.4.21.64, 3.4.21.65, 3.4.21.66, 3.4.21.67, 3.4.21.70, 3.4.21.71, 3.4.21.76, 3.4.21.78, 3.4.21.79, 3.4.21.80, 3.4.21.81, 3.4.21.82, 3.4.21.90, 3.4.21.91, 3.4.21.92, 3.4.21.93, 3.4.21.94, 3.4.21.96, 3.4.21.97, 3.4.21.99, 3.4.22.1, 3.4.22.10, 3.4.22.15, 3.4.22.16, 3.4.22.2, 3.4.22.25, 3.4.22.27, 3.4.22.3, 3.4.22.30, 3.4.22.31, 3.4.22.32, 3.4.22.33, 3.4.22.34, 3.4.22.35, 3.4.22.37, 3.4.22.38, 3.4.22.39, 3.4.22.41, 3.4.22.42, 3.4.22.43, 3.4.22.44, 3.4.22.46, 3.4.22.47, 3.4.22.48, 3.4.22.50, 3.4.22.51, 3.4.22.52, 3.4.22.6, 3.4.22.67, 3.4.22.7, 3.4.22.8, 3.4.23.1, 3.4.23.12, 3.4.23.16, 3.4.23.18, 3.4.23.19, 3.4.23.2, 3.4.23.20, 3.4.23.21, 3.4.23.22, 3.4.23.23, 3.4.23.24, 3.4.23.25, 3.4.23.26, 3.4.23.28, 3.4.23.29, 3.4.23.3, 3.4.23.30, 3.4.23.31, 3.4.23.32, 3.4.23.34, 3.4.23.40, 3.4.23.41, 3.4.23.42, 3.4.23.44, 3.4.23.47, 3.4.23.49, 3.4.23.5, 3.4.24.1, 3.4.24.11, 3.4.24.12, 3.4.24.15, 3.4.24.17, 3.4.24.18, 3.4.24.20, 3.4.24.21, 3.4.24.22, 3.4.24.23, 3.4.24.24, 3.4.24.25, 3.4.24.26, 3.4.24.27, 3.4.24.28, 3.4.24.29, 3.4.24.30, 3.4.24.31, 3.4.24.33, 3.4.24.34, 3.4.24.35, 3.4.24.36, 3.4.24.37, 3.4.24.38, 3.4.24.39, 3.4.24.40, 3.4.24.41, 3.4.24.42, 3.4.24.43, 3.4.24.44, 3.4.24.45, 3.4.24.46, 3.4.24.47, 3.4.24.48, 3.4.24.49, 3.4.24.50, 3.4.24.51, 3.4.24.52, 3.4.24.53, 3.4.24.54, 3.4.24.6, 3.4.24.60, 3.4.24.61, 3.4.24.62, 3.4.24.63, 3.4.24.65, 3.4.24.66, 3.4.24.67, 3.4.24.69, 3.4.24.72, 3.4.24.73, 3.4.24.74, 3.4.24.78, 3.4.24.81, 3.4.24.83, 3.4.24.85, 3.4.25.1, 5.3.4.1), encoded by MetaCyc_GHDE_3207_MONOMER or MetaCyc_GHDE_3208_MONOMER or MetaCyc_GHDE_3860_MONOMER or MetaCyc_GHDE_3861_MONOMER or MetaCyc_GHDE_5980_MONOMER or MetaCyc_GHDE_5981_MONOMER.
- H2O + a O-sialoglycoprotein ⇌ a peptide in the intracellular. MNXR61809_i (EC 3.4.24.57), encoded by MetaCyc_GHDE_1942_MONOMER.
- H2O + a peptide ⇌ an L-amino acid + a peptide in the intracellular. MNXR61739_i (EC 3.4.11.1, 3.4.11.14, 3.4.11.16, 3.4.11.9, 3.4.16.5, 3.4.17.1, 3.4.17.18, 3.4.17.19), encoded by MetaCyc_GHDE_3030_MONOMER or MetaCyc_GHDE_4905_MONOMER or MetaCyc_GHDE_3657_MONOMER.
- L-proline + an L-amino acid ⇌ a dipeptide with proline at carboxy terminal + H2O in the intracellular. MNXR36926_i (EC 3.4.13.9), encoded by MetaCyc_GHDE_3197_MONOMER.
- H2O + an L-amino acid + dioxygen ⇌ NH4(+) + hydrogen peroxide + a 2-oxocarboxylate in the intracellular. L-Amino-acid:oxygen oxidoreductase (deaminating) (EC 1.4.3.1, 1.4.3.11, 1.4.3.2, 1.4.3.3, 1.4.3.7), encoded by MetaCyc_GHDE_1279_MONOMER. KEGG R01259, R06124.
- H(+) + a 2-oxocarboxylate ⇌ CO(2) + aldehyde in the intracellular. 2-oxo-acid carboxy-lyase (aldehyde-forming) (EC 4.1.1.1), encoded by MetaCyc_GHDE_3686_MONOMER. KEGG R00636.
- H2O + an alkylamine + an oxidized cytochrome c550 ⇌ NH4(+) + aldehyde + a reduced cytochrome c550 in the intracellular. MNXR61871_i (EC 1.4.2.-), encoded by MetaCyc_GHDE_5435_MONOMER or MetaCyc_GHDE_5436_MONOMER.
- H(+) + NH4(+) ⇌ NH4(+) in the intracellular. MNXR24226_i, no gene assigned.
- H(+) + 2-iminoacetate + H2O ⇌ NH4(+) + glyoxylate in the intracellular. MNXR62931_i (EC 1.4.3.19), no gene assigned.
- D-threo-isocitrate(3-) ⇌ succinate(2-) + glyoxylate in the intracellular. MNXR3074_i (EC 4.1.3.1), encoded by MetaCyc_GHDE_1593_MONOMER.
- 3-oxo monocarboxylic acid + succinyl-CoA ⇌ 3-oxo-fatty acyl-CoA(4-) + succinate(2-) in the intracellular. MNXR61630_i (EC 2.8.3.5), encoded by MetaCyc_GHDE_1226_MONOMER or MetaCyc_GHDE_1227_MONOMER or MetaCyc_GHDE_1858_MONOMER or MetaCyc_GHDE_1859_MONOMER.
- acetoacetate + succinyl-CoA ⇌ succinate(2-) + acetoacetyl-CoA in the intracellular. MNXR64155_i (EC 2.8.3.5), encoded by MetaCyc_GHDE_1226_MONOMER or MetaCyc_GHDE_1227_MONOMER or MetaCyc_GHDE_1858_MONOMER or MetaCyc_GHDE_1859_MONOMER.
- ADP + phosphate + succinyl-CoA ⇌ CoA + succinate(2-) + ATP in the intracellular. MNXR64187_i (EC 6.2.1.5), encoded by MetaCyc_GHDE_4493_MONOMER or MetaCyc_GHDE_4494_MONOMER.
- CO(2) + adenine + succinate(2-) + acetaldehyde ⇌ 1-ethyladenine + 2-oxoglutarate + dioxygen in the intracellular. MNXR24377_i (EC 1.14.11.33), encoded by MetaCyc_GHDE_5477_MONOMER.
- H(+) + 2-oxoglutarate ⇌ CO(2) + 4-oxobutanoate in the intracellular. 2-Oxoglutarate carboxy-lyase (EC 4.1.1.71), encoded by MetaCyc_GHDE_4183_MONOMER. KEGG R00272.
- H(+) + H(+) + 3-ureido-isobutyrate + H2O ⇌ CO(2) + NH4(+) + (R)-3-aminoisobutyric acid zwitterion in the intracellular. MNXR55115_i (EC 3.5.1.6), no gene assigned.
- 2 H(+) + 2-Methyl-4-amino-5-hydroxymethylpyrimidine diphosphate + 2-(2-carboxy-4-methylthiazol-5-yl)ethyl phosphate ⇌ diphosphate(3-) + CO(2) + thiamine(1+) monophosphate(2-) in the intracellular. MNXR62640_i (EC 2.5.1.3), encoded by MetaCyc_GHDE_1498_MONOMER.
- H(+) + pyruvate ⇌ CO(2) + acetaldehyde in the intracellular. pyruvate carboxy-lyase (acetaldehyde-forming) (EC 4.1.1.1, 4.1.1.7, 4.1.1.72, 4.1.1.74, 4.1.1.82), encoded by MetaCyc_GHDE_3686_MONOMER. KEGG R00224.
- 4-fluoro-L-threonine zwitterion + acetaldehyde ⇌ L-threonine zwitterion + fluoroacetaldehyde in the intracellular. fluoroacetaldehyde:L-threonine aldehydetransferase (EC 2.2.1.8), no gene assigned. KEGG R07247.
- H2O + fluoroacetaldehyde + NAD(+) ⇌ 2 H(+) + NADH(2-) + fluoroacetate in the intracellular. fluoroacetaldehyde:NAD+ oxidoreductase (EC 1.2.1.69), no gene assigned. KEGG R07156.
- H(+) + NADH(2-) + lipoamide ⇌ (R)-dihydrolipoamide + NAD(+) in the intracellular. Dihydrolipoamide:NAD+ oxidoreductase (EC 1.8.1.4), encoded by MetaCyc_GHDE_1558_MONOMER or MetaCyc_GHDE_4660_MONOMER or MetaCyc_GHDE_6053_MONOMER. KEGG R01698.
- NAD(+) ⇌ cyclic ADP-ribose: C15H20N5O13P2 + nicotinamide in the intracellular. RXN-13872, no gene assigned.
- H2O + 3-cyanopyridine ⇌ nicotinamide in the intracellular. MNXR11688_i (EC 4.2.1.84), encoded by MetaCyc_GHDE_5996_MONOMER or MetaCyc_GHDE_5997_MONOMER.
- cyclic ADP-ribose: C15H20N5O13P2 + H2O ⇌ ADP-D-ribose + H(+) in the intracellular. RXN-13873, no gene assigned.
- DNA + NAD(+) + (deoxynucleotides)(m) ⇌ AMP + beta-nicotinamide D-ribonucleotide + (deoxynucleotides)(m) in the intracellular. MNXR61938_i (EC 6.5.1.2), encoded by MetaCyc_GHDE_2405_MONOMER.
- diphosphate(3-) + AMP + deoxyribonucleotide ⇌ deoxyribonucleotide + ATP + (deoxynucleotides)(m) in the intracellular. MNXR61937_i (EC 6.5.1.1), encoded by MetaCyc_GHDE_4588_MONOMER or MetaCyc_GHDE_5047_MONOMER or MetaCyc_GHDE_6208_MONOMER.
- H(+) + NADH(2-) + a [lipoyl-carrier protein] N6-lipoyl-L-lysine ⇌ a [lipoyl-carrier protein] N6-dihydrolipoyl-L-lysine + NAD(+) in the intracellular. MNXR61473_i (EC 1.8.1.4), encoded by MetaCyc_GHDE_1558_MONOMER or MetaCyc_GHDE_4660_MONOMER or MetaCyc_GHDE_6053_MONOMER.
- H(+) + NADH(2-) + an [apo BCAA dehydrogenase E2 protein] N6-lipoyl-L-lysine ⇌ an [apo BCAA dehydrogenase E2 protein] N6-dihydrolipoyl-L-lysine + NAD(+) in the intracellular. MNXR22918_i (EC 1.8.1.4), no gene assigned.
- isobutyryl-CoA + an [apo BCAA dehydrogenase E2 protein] N6-dihydrolipoyl-L-lysine ⇌ an [apo BCAA dehydrogenase E2 protein] N6-S-[2-methylpropanoyl]dihydrolipoyl-L-lysine + CoA in the intracellular. MNXR19382_i (EC 2.3.1.168), no gene assigned.
- H(+) + 3-methyl-2-oxobutanoate + an [apo BCAA dehydrogenase E2 protein] N6-lipoyl-L-lysine ⇌ an [apo BCAA dehydrogenase E2 protein] N6-S-[2-methylpropanoyl]dihydrolipoyl-L-lysine + CO(2) in the intracellular. MNXR61463_i (EC 1.2.4.4), encoded by MetaCyc_GHDE_4050_MONOMER or MetaCyc_GHDE_4051_MONOMER or MetaCyc_GHDE_6055_MONOMER or MetaCyc_GHDE_6056_MONOMER.
- H(+) + dehydroprephenate ⇌ CO(2) + H2O + 3-(cyclohexa-1,3-dien-1-yl)-2-oxopropanoate in the intracellular. MNXR21674_i, no gene assigned.
- AH2 + 3-(cyclohexa-1,3-dien-1-yl)-2-oxopropanoate ⇌ an oxidized electron acceptor + 3-[(1S)-cyclohex-3-en-1-yl)]-2-oxopropanoate in the intracellular. MNXR62455_i, no gene assigned.
- octan-1-ol + an oxidized electron acceptor ⇌ AH2 + octanal in the intracellular. MNXR62089_i (EC 1.1.99.-), encoded by MetaCyc_GHDE_1831_MONOMER.
- 2 H(+) + H2O + echinenone + an oxidized electron acceptor ⇌ AH2 + dioxygen + all-trans-beta-carotene in the intracellular. MNXR63461_i (EC 1.14.99.-), encoded by MetaCyc_GHDE_3608_MONOMER.
- AH2 + prephenate ⇌ dehydroprephenate + an oxidized electron acceptor in the intracellular. MNXR62454_i, no gene assigned.
- chloroacetaldehyde + AH2 ⇌ 2-chloroethanol + an oxidized electron acceptor in the intracellular. MNXR62038_i (EC 1.1.99.-), no gene assigned.
- H(+) + H2O + dioxygen + L-argininium(1+) ⇌ H(+) + 5-guanidino-2-oxopentanoate + NH4(+) + hydrogen peroxide in the intracellular. MNXR20142_i (EC 1.4.3.2), encoded by MetaCyc_GHDE_1279_MONOMER.
- NH4(+) + 2-oxobutanoate ⇌ L-homoserine zwitterion in the intracellular. MNXR5580_i (EC 4.4.1.1), encoded by MetaCyc_GHDE_2442_MONOMER.
- alpha-aminobutyric acid + H2O ⇌ 2-oxobutanoate + NH4(+) + 2 H(+) in the intracellular. RXN-14033, encoded by MetaCyc_GHDE_2442_MONOMER.
- H2O + cystine zwitterion ⇌ NH4(+) + pyruvate + 3-disulfanyl-L-alanine zwitterion in the intracellular. MNXR37072_i (EC 4.4.1.-), encoded by MetaCyc_GHDE_2442_MONOMER.
- N-acetylmuramoyl-L-alanyl-D-isoglutaminyl-N-(β-D-asparatyl)-L-lysyl-D-alanine-diphosphoundecaprenyl-N-acetylglucosamine + NH4(+) ⇌ N-acetylmuramoyl-L-alanyl-D-isoglutaminyl-N-(β-D-asparaginyl)-L-lysyl-D-alanine-diphosphoundecaprenyl-N-acetylglucosamine + H2O in the intracellular. MNXR21402_i, no gene assigned.
- H(+) + a peptidoglycan dimer (tetrapeptide) + Undecaprenyl diphosphate ⇌ 2 N-acetylmuramoyl-L-alanyl-D-isoglutaminyl-N-(β-D-asparaginyl)-L-lysyl-D-alanine-diphosphoundecaprenyl-N-acetylglucosamine in the intracellular. MNXR62355_i (EC 2.4.1.129), encoded by MetaCyc_GHDE_3599_MONOMER.
- H(+) + N-acetylmuramoyl-L-alanyl-D-glutamyl-L-lysyl-D-alanine-diphosphoundecaprenyl-N-acetylglucosamine + NH4(+) ⇌ H(+) + N-acetylmuramoyl-L-alanyl-D-isoglutaminyl-L-lysyl-D-alanyl-diphosphoundecaprenyl-N-acetylglucosamine + H2O in the intracellular. MNXR21404_i, no gene assigned.
- H(+) + N-acetylmuramoyl-L-alanyl-D-isoglutaminyl-N-(β-D-asparatyl)-L-lysyl-D-alanine-diphosphoundecaprenyl-N-acetylglucosamine + ADP + phosphate ⇌ N-acetylmuramoyl-L-alanyl-D-isoglutaminyl-L-lysyl-D-alanyl-diphosphoundecaprenyl-N-acetylglucosamine + ATP + D-aspartate(1-) in the intracellular. MNXR21403_i (EC 6.3.1.12), no gene assigned.
- 4 H(+) + H2O + 4 porphobilinogen(1-) ⇌ 4 H(+) + 4 NH4(+) + hydroxymethylbilane in the intracellular. MNXR37222_i (EC 2.5.1.61), encoded by MetaCyc_GHDE_1661_MONOMER.
- H2O + uroporphyrinogen III(8-) ⇌ hydroxymethylbilane in the intracellular. MNXR32575_i (EC 4.2.1.75), encoded by MetaCyc_GHDE_2230_MONOMER.
- H2O + [tRNAArg2]-adenosine34 ⇌ NH4(+) + [tRNAArg2]-inosine34 in the intracellular. MNXR24109_i (EC 3.5.4.-), encoded by MetaCyc_GHDE_336_MONOMER.
- pyrazinecarboxamide + H2O ⇌ pyrazine-2-carboxylate + NH4(+) in the intracellular. MNXR57681_i (EC 3.5.1.-, 3.5.1.19), encoded by MetaCyc_GHDE_3939_MONOMER.
- H(+) + NH4(+) + a 5-oxoprolyl-peptide ⇌ an L-glutaminyl-peptide in the intracellular. MNXR61966_i (EC 2.3.2.5), encoded by MetaCyc_GHDE_4698_MONOMER.
- H(+) + pyridoxal 5'-phosphate + 4 H2O + phosphate ⇌ NH4(+) + D-glyceraldehyde 3-phosphate + D-ribose 5-phosphate in the intracellular. pyridoxal 5'-phosphate synthase (glutamine hydrolyzing) (EC 4.3.3.6), encoded by MetaCyc_GHDE_2943_MONOMER. KEGG R10088.
- H(+) + pyridoxal 5'-phosphate + 3 H2O + L-glutamate + phosphate ⇌ L-glutamine zwitterion + D-glyceraldehyde 3-phosphate + D-ribose 5-phosphate in the intracellular. pyridoxal 5'-phosphate synthase (glutamine hydrolyzing) (EC 4.3.3.6), encoded by MetaCyc_GHDE_2943_MONOMER. KEGG R10089.
- 1-ammonio-1-deoxy-scyllo-inositol + 2-oxoglutaramate ⇌ L-glutamine zwitterion + 2D-2,3,5/4,6-pentahydroxycyclohexanone in the intracellular. MNXR36807_i (EC 2.6.1.50), no gene assigned.
- L-glutamate + N-acetylglutaminylglutamine amide ⇌ L-glutamine zwitterion + N-acetylglutaminylglutamine in the intracellular. MNXR63001_i, encoded by MetaCyc_GHDE_2949_MONOMER or MetaCyc_GHDE_3645_MONOMER.
- H2O + an oxidized amicyanin + methylammonium ⇌ NH4(+) + a reduced amicyanin + formaldehyde in the intracellular. MNXR22523_i (EC 1.4.9.1), encoded by MetaCyc_GHDE_5435_MONOMER or MetaCyc_GHDE_5436_MONOMER.
- H(+) + CO(2) + adenine + succinate(2-) + formaldehyde ⇌ N1-methyladenine + 2-oxoglutarate + dioxygen in the intracellular. MNXR24375_i (EC 1.14.11.33), encoded by MetaCyc_GHDE_5477_MONOMER.
- hydrogen peroxide + trans-oct-2-enoyl-CoA ⇌ octanoyl-CoA(4-) + dioxygen in the intracellular. MNXR22297_i (EC 1.3.3.6), encoded by MetaCyc_GHDE_1682_MONOMER.
- dioxygen + OPC6-CoA ⇌ hydrogen peroxide + OPC6-trans-2-enoyl-CoA in the intracellular. MNXR20998_i (EC 1.3.3.6), encoded by MetaCyc_GHDE_1682_MONOMER.
- dioxygen + OPC8-CoA ⇌ hydrogen peroxide + OPC8-trans-2-enoyl-CoA in the intracellular. MNXR20997_i (EC 1.3.3.6), encoded by MetaCyc_GHDE_1682_MONOMER.
- 2 H2O + 4 ferricytochrome c ⇌ 4 a reduced c-type cytochrome + dioxygen in the intracellular. MNXR61914_i (EC 1.9.3.1), encoded by MetaCyc_GHDE_1246_MONOMER or MetaCyc_GHDE_2382_MONOMER or MetaCyc_GHDE_3637_MONOMER or MetaCyc_GHDE_3643_MONOMER or MetaCyc_GHDE_3644_MONOMER or MetaCyc_GHDE_4621_MONOMER or MetaCyc_GHDE_6226_MONOMER or MetaCyc_GHDE_6328_MONOMER.
- H2O + 2 ferricytochrome c + HSO(3)(-) ⇌ 2 a reduced c-type cytochrome + sulfate in the intracellular. MNXR64192_i (EC 1.8.2.1), encoded by MetaCyc_GHDE_4041_MONOMER.
- H(+) + 2 H(+) + 2 Fe(2+) + sulfate ⇌ 2 Fe(3+) + H2O + HSO(3)(-) in the intracellular. MNXR20355_i, encoded by MetaCyc_GHDE_4041_MONOMER.
- H(+) + HSO(3)(-) ⇌ HSO(3)(-) in the intracellular. MNXR23192_i, no gene assigned.
- H(+) + AMP + thioredoxin disulfide + HSO(3)(-) ⇌ thioredoxin + adenosine 5'-phosphosulfate in the intracellular. AMP,sulfite:thioredoxin-disulfide oxidoreductase(adenosine-5'-phosphosulfate-forming) (EC 1.8.4.10), encoded by MetaCyc_GHDE_3793_MONOMER. KEGG R07176.
- thioredoxin ⇌ thioredoxin disulfide + 2 e(-) in the intracellular. MNXR64198_i, no gene assigned.
- thioredoxin + biotinate sulfoxide ⇌ thioredoxin disulfide + H2O + biotin in the intracellular. MNXR63936_i (EC 1.-.-.-), encoded by MetaCyc_GHDE_2878_MONOMER.
- a biotinylated [BCCP monomer] + diphosphate(3-) + AMP ⇌ a [biotin-carboxyl-carrier protein monomer] + ATP + biotin in the intracellular. MNXR20176_i (EC 6.3.4.15), encoded by MetaCyc_GHDE_2153_MONOMER.
- 3 H2O + [DsrC] persulfide ⇌ HSO(3)(-) + a DsrC protein with an intramolecular disulfide bond in the intracellular. MNXR21811_i (EC 1.8.99.1), no gene assigned.
- H(+) + H2O + glycolaldehyde + flavin mononucleotide + HSO(3)(-) ⇌ 2-hydroxyethane-1-sulfonate + FMNH2 + dioxygen in the intracellular. MNXR55404_i (EC 1.14.14.5), encoded by MetaCyc_GHDE_5413_MONOMER or MetaCyc_GHDE_5931_MONOMER.
- H(+) + butanal + H2O + flavin mononucleotide + HSO(3)(-) ⇌ FMNH2 + dioxygen + butane-1-sulfonate in the intracellular. MNXR55407_i (EC 1.14.14.5), encoded by MetaCyc_GHDE_5413_MONOMER or MetaCyc_GHDE_5931_MONOMER.
- a cis-5-enoyl-CoA + dioxygen ⇌ a trans2,cis-5-dienoyl-CoA + hydrogen peroxide in the intracellular. MNXR22199_i (EC 1.3.3.6), encoded by MetaCyc_GHDE_1682_MONOMER.
- dioxygen + OPC4-CoA ⇌ hydrogen peroxide + OPC4-trans-2-enoyl-CoA in the intracellular. MNXR20999_i (EC 1.3.3.6), encoded by MetaCyc_GHDE_1682_MONOMER.
- 2 H(+) + 2 superoxide ⇌ hydrogen peroxide + dioxygen in the intracellular. superoxide:superoxide oxidoreductase (EC 1.15.1.1), encoded by MetaCyc_GHDE_167_MONOMER or MetaCyc_GHDE_1514_MONOMER or MetaCyc_GHDE_4938_MONOMER. KEGG R00275.
- nicotine N(1')-oxide + H2O + NADP(+) ⇌ (S)-nicotine + dioxygen + NADPH in the intracellular. MNXR12304_i (EC 1.14.13.8), encoded by MetaCyc_GHDE_441_MONOMER or MetaCyc_GHDE_3328_MONOMER or MetaCyc_GHDE_3482_MONOMER or MetaCyc_GHDE_4185_MONOMER or MetaCyc_GHDE_4729_MONOMER or MetaCyc_GHDE_4926_MONOMER or MetaCyc_GHDE_5752_MONOMER.
- cholesterol + dioxygen ⇌ hydrogen peroxide + cholest-5-en-3-one in the intracellular. MNXR11020_i (EC 1.1.3.6), encoded by MetaCyc_GHDE_1030_MONOMER.